Cardiolipin Biosynthesis CL(12:0/i-13:0/i-18:0/i-22:0) (SMP0193486)

Organism: Homo sapiens
Category: Metabolite Pathway / Metabolic

Summary
Cardiolipin (CL) is an important component of the inner mitochondrial membrane where it constitutes about 20% of the total lipid composition. It is essential for the optimal function of numerous enzymes that are involved in mitochondrial energy metabolism (Wikipedia). Cardiolipin biosynthesis occurs mainly in the mitochondria, but there also exists an alternative synthesis route for CDP-diacylglycerol that takes place in the endoplasmic reticulum. This second route may supplement this pathway. All membrane-localized enzymes are coloured dark green in the image. First, dihydroxyacetone phosphate (or glycerone phosphate) from glycolysis is used by the cytosolic enzyme glycerol-3-phosphate dehydrogenase [NAD(+)] to synthesize sn-glycerol 3-phosphate. Second, the mitochondrial outer membrane enzyme glycerol-3-phosphate acyltransferase esterifies an acyl-group to the sn-1 position of sn-glycerol 3-phosphate to form 1-acyl-sn-glycerol 3-phosphate (lysophosphatidic acid or LPA). Third, the enzyme 1-acyl-sn-glycerol-3-phosphate acyltransferase converts LPA into phosphatidic acid (PA or 1,2-diacyl-sn-glycerol 3-phosphate) by esterifying an acyl-group to the sn-2 position of the glycerol backbone. PA is then transferred to the inner mitochondrial membrane to continue cardiolipin synthesis. Fourth, magnesium-dependent phosphatidate cytidylyltransferase catalyzes the conversion of PA into CDP-diacylglycerol. Fifth, CDP-diacylglycerol--glycerol-3-phosphate 3-phosphatidyltransferase synthesizes phosphatidylglycerophosphate (PGP). Sixth, phosphatidylglycerophosphatase and protein-tyrosine phosphatase dephosphorylates PGP to form phosphatidylglycerol (PG). Last, cardiolipin synthase catalyzes the synthesis of cardiolipin by transferring a phosphatidyl group from a second CDP-diacylglycerol to PG. It requires a divalent metal cation cofactor.

Proteins
Glycerol-3-phosphate dehydrogenase [NAD(+)], cytoplasmic (GPD1, P21695); 1-Acyl-sn-glycerol-3-phosphate acyltransferase epsilon (AGPAT5, Q9NUQ2); Phosphatidate cytidylyltransferase 2 (CDS2, O95674); CDP-diacylglycerol--glycerol-3-phosphate 3-phosphatidyltransferase, mitochondrial (PGS1, Q32NB8); Phosphatidylglycerophosphatase and protein-tyrosine phosphatase 1 (PTPMT1, Q8WUK0); Cardiolipin synthase (CRLS1, Q9UJA2); Glycerol-3-phosphate acyltransferase

Genes in the diagram
GPAM

Metabolites
CDP-DG(i-18:0/i-22:0); Coenzyme A; Cytidine monophosphate; Cytidine triphosphate; Dihydroxyacetone phosphate; Glycerol 3-phosphate; Hydrogen Ion; Isotridecanoyl-CoA; Lauroyl-CoA; LysoPA(12:0/0:0); NAD; NADH; PG(16:0/16:0); Phosphate; Pyrophosphate; Water

Reactions among these elements
1. Dihydroxyacetone phosphate + NADH => Glycerol 3-phosphate + NAD; enzyme: Glycerol-3-phosphate dehydrogenase [NAD(+)], cytoplasmic (GPD1)
2. Lauroyl-CoA + Glycerol 3-phosphate => Coenzyme A + LysoPA(12:0/0:0); enzyme: Glycerol-3-phosphate acyltransferase (GPAM), glycerol-3-phosphate acyltransferase

References
PMID 16678169, PMID 21173190, PMID 22409430, PMID 18238778, PMID 16460752, PMID 24549054, PMID 7772607, PMID 14702039, PMID 17974005